Generated from BioCyc Pathway/Genome Database (eriwitt/HelpColForPTools): 2-oxoisovalerate decarboxylation to isobutanoyl-CoA
Organism: an organism or community that the file does not name
3 reactions and 2 genes.

1. RXN-7719, EC 1.8.1.4
   an [apo BCAA dehydrogenase E2 protein] N6-dihydrolipoyl-L-lysine + NAD+ <=> an [apo BCAA dehydrogenase E2 protein] N6-lipoyl-L-lysine + NADH + H+  (CCO-CYTOSOL)
   Genes: (Swol_0795) or (Swol_1978)

2. 1.2.4.4-RXN
   3-methyl-2-oxobutanoate + an [apo BCAA dehydrogenase E2 protein] N6-lipoyl-L-lysine + H+ => an [apo BCAA dehydrogenase E2 protein] N6-S-[2-methylpropanoyl]dihydrolipoyl-L-lysine + CO2  (CCO-CYTOSOL)
   Genes: Swol_0795

3. 2.3.1.168-RXN
   isobutanoyl-CoA + an [apo BCAA dehydrogenase E2 protein] N6-dihydrolipoyl-L-lysine <=> an [apo BCAA dehydrogenase E2 protein] N6-S-[2-methylpropanoyl]dihydrolipoyl-L-lysine + CoA  (CCO-CYTOSOL)
   Genes: Swol_0795